Cardiolipin Biosynthesis CL(16:0/22:6(4Z,7Z,10Z,13Z,16Z,19Z)/14:0/20:3(11Z,14Z,17Z)) (SMP0208134)

Organism: Homo sapiens
Category: Metabolite Pathway / Metabolic

Summary:
Cardiolipin (CL) is an important component of the inner mitochondrial membrane where it constitutes about 20% of the total lipid composition. It is essential for the optimal function of numerous enzymes that are involved in mitochondrial energy metabolism (Wikipedia). Cardiolipin biosynthesis occurs mainly in the mitochondria, but there also exists an alternative synthesis route for CDP-diacylglycerol that takes place in the endoplasmic reticulum. This second route may supplement this pathway. All membrane-localized enzymes are coloured dark green in the image. First, dihydroxyacetone phosphate (or glycerone phosphate) from glycolysis is used by the cytosolic enzyme glycerol-3-phosphate dehydrogenase [NAD(+)] to synthesize sn-glycerol 3-phosphate. Second, the mitochondrial outer membrane enzyme glycerol-3-phosphate acyltransferase esterifies an acyl-group to the sn-1 position of sn-glycerol 3-phosphate to form 1-acyl-sn-glycerol 3-phosphate (lysophosphatidic acid or LPA). Third, the enzyme 1-acyl-sn-glycerol-3-phosphate acyltransferase converts LPA into phosphatidic acid (PA or 1,2-diacyl-sn-glycerol 3-phosphate) by esterifying an acyl-group to the sn-2 position of the glycerol backbone. PA is then transferred to the inner mitochondrial membrane to continue cardiolipin synthesis. Fourth, magnesium-dependent phosphatidate cytidylyltransferase catalyzes the conversion of PA into CDP-diacylglycerol. Fifth, CDP-diacylglycerol--glycerol-3-phosphate 3-phosphatidyltransferase synthesizes phosphatidylglycerophosphate (PGP). Sixth, phosphatidylglycerophosphatase and protein-tyrosine phosphatase dephosphorylates PGP to form phosphatidylglycerol (PG). Last, cardiolipin synthase catalyzes the synthesis of cardiolipin by transferring a phosphatidyl group from a second CDP-diacylglycerol to PG. It requires a divalent metal cation cofactor.

Proteins:
Glycerol-3-phosphate dehydrogenase [NAD(+)], cytoplasmic (GPD1, P21695); 1-Acyl-sn-glycerol-3-phosphate acyltransferase epsilon (AGPAT5, Q9NUQ2); Phosphatidate cytidylyltransferase 2 (CDS2, O95674); CDP-diacylglycerol--glycerol-3-phosphate 3-phosphatidyltransferase, mitochondrial (PGS1, Q32NB8); Phosphatidylglycerophosphatase and protein-tyrosine phosphatase 1 (PTPMT1, Q8WUK0); Cardiolipin synthase (CRLS1, Q9UJA2); Glycerol-3-phosphate acyltransferase

Genes in the diagram:
GPAM

Metabolites:
CDP-DG(16:0/22:6(4Z,7Z,10Z,13Z,16Z,19Z)); Coenzyme A; Cytidine monophosphate; Cytidine triphosphate; Dihydroxyacetone phosphate; Docosahexaenoyl-CoA; Glycerol 3-phosphate; Hydrogen Ion; LysoPA(16:0/0:0); NAD; NADH; PA(16:0/22:6(4Z,7Z,10Z,13Z,16Z,19Z)); PG(16:0/16:0); PGP(16:0/22:6(4Z,7Z,10Z,13Z,16Z,19Z)); Phosphate; Pyrophosphate; Water

Reactions among these elements:
1. Dihydroxyacetone phosphate + NADH => Glycerol 3-phosphate + NAD; catalysed by Glycerol-3-phosphate dehydrogenase [NAD(+)], cytoplasmic (GPD1)
2. LysoPA(16:0/0:0) + Docosahexaenoyl-CoA => PA(16:0/22:6(4Z,7Z,10Z,13Z,16Z,19Z)) + Coenzyme A; catalysed by 1-Acyl-sn-glycerol-3-phosphate acyltransferase epsilon (AGPAT5)
3. Cytidine triphosphate + PA(16:0/22:6(4Z,7Z,10Z,13Z,16Z,19Z)) => Pyrophosphate + CDP-DG(16:0/22:6(4Z,7Z,10Z,13Z,16Z,19Z)); catalysed by Phosphatidate cytidylyltransferase 2 (CDS2)
4. CDP-DG(16:0/22:6(4Z,7Z,10Z,13Z,16Z,19Z)) + Glycerol 3-phosphate => PGP(16:0/22:6(4Z,7Z,10Z,13Z,16Z,19Z)) + Cytidine monophosphate; catalysed by CDP-diacylglycerol--glycerol-3-phosphate 3-phosphatidyltransferase, mitochondrial (PGS1)

References:
PMID 16678169, PMID 21173190, PMID 22409430, PMID 18238778, PMID 24549054, PMID 7772607, PMID 14702039, PMID 17974005